# Purine metabolism - Devosia sp. MC521
KEGG pathway devo00230
Organism: Devosia sp. MC521 (Prokaryotes > Bacteria > Alphaproteobacteria > Devosia)
Derived from the reference map by orthology, which does not show that the pathway is active here.
Class: Metabolism > Nucleotide metabolism

## De novo purine biosynthesis, PRPP + glutamine => IMP (module M00048, complete in this genome)
(1) 5-Phospho-alpha-D-ribose 1-diphosphate + L-Glutamine => 5-Phosphoribosylamine. 5-Phosphoribosylamine + Diphosphate + L-Glutamate <=> L-Glutamine + 5-Phospho-alpha-D-ribose 1-diphosphate + H2O (R01072, EC 2.4.2.14). Catalysed by amidophosphoribosyltransferase: H4N61_04745.
(2) 5-Phosphoribosylamine => 5'-Phosphoribosylglycinamide. ATP + 5-Phosphoribosylamine + Glycine <=> ADP + Orthophosphate + 5'-Phosphoribosylglycinamide (R04144, EC 6.3.4.13). Catalysed by phosphoribosylamine---glycine ligase: purD (H4N61_02260).
(3) 5'-Phosphoribosylglycinamide => 5'-Phosphoribosyl-N-formylglycinamide. 10-Formyltetrahydrofolate + 5'-Phosphoribosylglycinamide <=> Tetrahydrofolate + 5'-Phosphoribosyl-N-formylglycinamide (R04325, EC 2.1.2.2). Catalysed by phosphoribosylglycinamide formyltransferase 1: H4N61_08340.
(4) 5'-Phosphoribosyl-N-formylglycinamide => 2-(Formamido)-N1-(5'-phosphoribosyl)acetamidine. ATP + 5'-Phosphoribosyl-N-formylglycinamide + L-Glutamine + H2O <=> ADP + Orthophosphate + 2-(Formamido)-N1-(5'-phosphoribosyl)acetamidine + L-Glutamate (R04463, EC 6.3.5.3). Catalysed by phosphoribosylformylglycinamidine synthase subunit PurS: purS (H4N61_11015); phosphoribosylformylglycinamidine synthase subunit PurQ / glutaminase: purQ (H4N61_11085); phosphoribosylformylglycinamidine synthase subunit PurL: purL (H4N61_11090).
(5) 2-(Formamido)-N1-(5'-phosphoribosyl)acetamidine => Aminoimidazole ribotide. ATP + 2-(Formamido)-N1-(5'-phosphoribosyl)acetamidine <=> ADP + Orthophosphate + Aminoimidazole ribotide (R04208, EC 6.3.3.1). Catalysed by phosphoribosylformylglycinamidine cyclo-ligase: H4N61_08335.
(6) Aminoimidazole ribotide => 5-Carboxyamino-1-(5-phospho-D-ribosyl)imidazole. ATP + Aminoimidazole ribotide + HCO3- <=> ADP + Orthophosphate + 5-Carboxyamino-1-(5-phospho-D-ribosyl)imidazole (R07404, EC 6.3.4.18). Catalysed by 5-(carboxyamino)imidazole ribonucleotide synthase: H4N61_14760.
(7) 5-Carboxyamino-1-(5-phospho-D-ribosyl)imidazole <=> 1-(5-Phospho-D-ribosyl)-5-amino-4-imidazolecarboxylate (R07405, EC 5.4.99.18). Catalysed by 5-(carboxyamino)imidazole ribonucleotide mutase: purE (H4N61_14765).
(8) 1-(5-Phospho-D-ribosyl)-5-amino-4-imidazolecarboxylate <=> 1-(5'-Phosphoribosyl)-5-amino-4-(N-succinocarboxamide)-imidazole. ATP + 1-(5-Phospho-D-ribosyl)-5-amino-4-imidazolecarboxylate + L-Aspartate <=> ADP + Orthophosphate + 1-(5'-Phosphoribosyl)-5-amino-4-(N-succinocarboxamide)-imidazole (R04591, EC 6.3.2.6). Catalysed by phosphoribosylaminoimidazole-succinocarboxamide synthase: H4N61_11010.
(9) 1-(5'-Phosphoribosyl)-5-amino-4-(N-succinocarboxamide)-imidazole <=> 1-(5'-Phosphoribosyl)-5-amino-4-imidazolecarboxamide. 1-(5'-Phosphoribosyl)-5-amino-4-(N-succinocarboxamide)-imidazole <=> Fumarate + 1-(5'-Phosphoribosyl)-5-amino-4-imidazolecarboxamide (R04559, EC 4.3.2.2). Catalysed by adenylosuccinate lyase: H4N61_10975.
(10) 1-(5'-Phosphoribosyl)-5-amino-4-imidazolecarboxamide => 1-(5'-Phosphoribosyl)-5-formamido-4-imidazolecarboxamide. 10-Formyltetrahydrofolate + 1-(5'-Phosphoribosyl)-5-amino-4-imidazolecarboxamide <=> Tetrahydrofolate + 1-(5'-Phosphoribosyl)-5-formamido-4-imidazolecarboxamide (R04560, EC 2.1.2.3). Catalysed by phosphoribosylaminoimidazolecarboxamide formyltransferase / IMP cyclohydrolase: purH (H4N61_16740).
(11) 1-(5'-Phosphoribosyl)-5-formamido-4-imidazolecarboxamide <=> IMP. IMP + H2O <=> 1-(5'-Phosphoribosyl)-5-formamido-4-imidazolecarboxamide (R01127, EC 3.5.4.10). Catalysed by phosphoribosylaminoimidazolecarboxamide formyltransferase / IMP cyclohydrolase: purH.

## Adenine ribonucleotide degradation, AMP => Urate (module M00958, complete in this genome)
(1) AMP => IMP. Reaction R00181. No gene is listed for this step.
(2) IMP => Inosine. IMP + H2O <=> Inosine + Orthophosphate (R01126, EC 3.1.3.5). Catalysed by 5'/3'-nucleotidase: surE (H4N61_06860); 5'-nucleotidase / UDP-sugar diphosphatase: H4N61_13205.
(3) From the substrate of step 1: AMP => Adenosine. AMP + H2O <=> Adenosine + Orthophosphate (R00183, EC 3.1.3.5). Catalysed by 5'/3'-nucleotidase: surE; 5'-nucleotidase / UDP-sugar diphosphatase: H4N61_13205.
(4) Adenosine => Inosine. Adenosine + H2O <=> Inosine + Ammonia (R01560, EC 3.5.4.4). Catalysed by purine-nucleoside/S-methyl-5'-thioadenosine phosphorylase / adenosine deaminase: pgeF (H4N61_12840).
(5) Inosine <=> Hypoxanthine. Inosine + Orthophosphate <=> Hypoxanthine + alpha-D-Ribose 1-phosphate (R01863, EC 2.4.2.1). Catalysed by purine-nucleoside phosphorylase: deoD (H4N61_17200); purine-nucleoside/S-methyl-5'-thioadenosine phosphorylase / adenosine deaminase: pgeF.
(6) Hypoxanthine => Xanthine. Hypoxanthine + NAD+ + H2O <=> Xanthine + NADH + H+ (R01768, EC 1.17.1.4). Catalysed by xanthine dehydrogenase small subunit: xdhA (H4N61_13120); xanthine dehydrogenase large subunit: xdhB (H4N61_13115).
(7) Xanthine => Urate. Xanthine + NAD+ + H2O <=> Urate + NADH + H+ (R02103, EC 1.17.1.4). Catalysed by xanthine dehydrogenase small subunit: xdhA; xanthine dehydrogenase large subunit: xdhB.

## Guanine ribonucleotide biosynthesis, IMP => GDP,GTP (module M00050, complete in this genome)
(1) IMP => Xanthosine 5'-phosphate. IMP + NAD+ + H2O <=> Xanthosine 5'-phosphate + NADH + H+ (R01130, EC 1.1.1.205). Catalysed by IMP dehydrogenase: guaB (H4N61_04690).
(2) Xanthosine 5'-phosphate => GMP. ATP + Xanthosine 5'-phosphate + Ammonia <=> AMP + Diphosphate + GMP (R01230, EC 6.3.5.2). Catalysed by GMP synthase (glutamine-hydrolysing): guaA (H4N61_04715). Alternatively: ATP + Xanthosine 5'-phosphate + L-Glutamine + H2O <=> AMP + Diphosphate + GMP + L-Glutamate (R01231, EC 6.3.5.2). Catalysed by GMP synthase (glutamine-hydrolysing): guaA.
(3) GMP <=> GDP. ATP + GMP <=> ADP + GDP (R00332, EC 2.7.4.8). Catalysed by guanylate kinase: gmk (H4N61_04815).
(4) GDP <=> GTP. ATP + GDP <=> ADP + GTP (R00330, EC 2.7.4.6). Catalysed by nucleoside-diphosphate kinase: ndk (H4N61_04880).

## Adenine ribonucleotide biosynthesis, IMP => ADP,ATP (module M00049, complete in this genome)
(1) IMP => N6-(1,2-Dicarboxyethyl)-AMP. GTP + IMP + L-Aspartate <=> GDP + Orthophosphate + N6-(1,2-Dicarboxyethyl)-AMP (R01135, EC 6.3.4.4). Catalysed by adenylosuccinate synthase: H4N61_14635.
(2) N6-(1,2-Dicarboxyethyl)-AMP => AMP. N6-(1,2-Dicarboxyethyl)-AMP <=> Fumarate + AMP (R01083, EC 4.3.2.2). Catalysed by adenylosuccinate lyase: H4N61_10975.
(3) AMP <=> ADP. ATP + AMP <=> 2 ADP (R00127, EC 2.7.4.3). Catalysed by adenylate kinase: H4N61_10195.
(4) ADP <=> ATP. ATP + NDP <=> ADP + Nucleoside triphosphate (R00331, EC 2.7.4.6). Catalysed by nucleoside-diphosphate kinase: ndk.

## Deoxyribonucleotide biosynthesis, ADP/GDP/CDP/UDP => dATP/dGTP/dCTP/dUTP (module M00053, complete in this genome)
(1) ADP => dADP. dADP + Thioredoxin disulfide + H2O <=> Thioredoxin + ADP (R02017, EC 1.17.4.1). Catalysed by ribonucleoside-diphosphate reductase alpha chain: H4N61_08865, nrdE (H4N61_09610); ribonucleoside-diphosphate reductase beta chain: nrdF (H4N61_09605).
(2) dADP <=> dATP. ATP + dADP <=> ADP + dATP (R01137, EC 2.7.4.6). Catalysed by nucleoside-diphosphate kinase: ndk.
(3) New starting compound: GDP => dGDP. dGDP + Thioredoxin disulfide + H2O <=> GDP + Thioredoxin (R02019, EC 1.17.4.1). Catalysed by ribonucleoside-diphosphate reductase alpha chain: H4N61_08865, nrdE; ribonucleoside-diphosphate reductase beta chain: nrdF.
(4) dGDP <=> dGTP. ATP + dGDP <=> ADP + dGTP (R01857, EC 2.7.4.6). Catalysed by nucleoside-diphosphate kinase: ndk.
(5) New starting compound: CDP => dCDP. dCDP + Thioredoxin disulfide + H2O <=> Thioredoxin + CDP (R02024, EC 1.17.4.1). Catalysed by ribonucleoside-diphosphate reductase alpha chain: H4N61_08865, nrdE; ribonucleoside-diphosphate reductase beta chain: nrdF.
(6) dCDP => dCTP. ATP + dCDP <=> ADP + dCTP (R02326, EC 2.7.4.6). Catalysed by nucleoside-diphosphate kinase: ndk.
(7) New starting compound: UDP => dUDP. dUDP + Thioredoxin disulfide + H2O <=> Thioredoxin + UDP (R02018, EC 1.17.4.1). Catalysed by ribonucleoside-diphosphate reductase alpha chain: H4N61_08865, nrdE; ribonucleoside-diphosphate reductase beta chain: nrdF.
(8) dUDP => dUTP. ATP + dUDP <=> ADP + dUTP (R02331, EC 2.7.4.6). Catalysed by nucleoside-diphosphate kinase: ndk.

## Guanine ribonucleotide degradation, GMP => Urate (module M00959, complete in this genome)
(1) GMP => Guanosine. GMP + H2O <=> Guanosine + Orthophosphate (R01227, EC 3.1.3.5). Catalysed by 5'/3'-nucleotidase: surE; 5'-nucleotidase / UDP-sugar diphosphatase: H4N61_13205.
(2) Guanosine <=> Guanine. Guanosine + Orthophosphate <=> Guanine + alpha-D-Ribose 1-phosphate (R02147, EC 2.4.2.1). Catalysed by purine-nucleoside phosphorylase: deoD; purine-nucleoside/S-methyl-5'-thioadenosine phosphorylase / adenosine deaminase: pgeF.
(3) Guanine => Xanthine. Guanine + H2O <=> Xanthine + Ammonia (R01676, EC 3.5.4.3). Catalysed by guanine deaminase: guaD (H4N61_13080).
(4) Xanthine => Urate. Reaction R02103 (xdhA, xdhB), as in step 7 of module M00958.

## Further reactions
* 5-Hydroxyisourate => 5-Hydroxy-2-oxo-4-ureido-2,5-dihydro-1H-imidazole-5-carboxylate. 5-Hydroxyisourate + H2O <=> 5-Hydroxy-2-oxo-4-ureido-2,5-dihydro-1H-imidazole-5-carboxylate (R06601, EC 3.5.2.17). Catalysed by 5-hydroxyisourate hydrolase: uraH (H4N61_13125).
* (S)-Allantoin <=> Allantoate. (S)-Allantoin + H2O <=> Allantoate (R02425, EC 3.5.2.5). Catalysed by allantoinase: puuE (H4N61_13140).
* D-Ribose 5-phosphate => 5-Phospho-alpha-D-ribose 1-diphosphate. ATP + D-Ribose 5-phosphate <=> AMP + 5-Phospho-alpha-D-ribose 1-diphosphate (R01049, EC 2.7.6.1). Catalysed by ribose-phosphate pyrophosphokinase: H4N61_12845.
* 1-(5'-Phosphoribosyl)-5-amino-4-imidazolecarboxamide <=> 5-Amino-4-imidazolecarboxyamide. 1-(5'-Phosphoribosyl)-5-amino-4-imidazolecarboxamide + Diphosphate <=> 5-Amino-4-imidazolecarboxyamide + 5-Phospho-alpha-D-ribose 1-diphosphate (R04378, EC 2.4.2.7). Catalysed by adenine phosphoribosyltransferase: H4N61_12910.
* AMP => Adenine. AMP + H2O <=> Adenine + D-Ribose 5-phosphate (R00182, EC 3.2.2.4). Catalysed by AMP nucleosidase: H4N61_08235.
* Adenine => Hypoxanthine. Adenine + H2O <=> Hypoxanthine + Ammonia (R01244, EC 3.5.4.2). Catalysed by adenine deaminase: H4N61_04285, H4N61_04320, ade (H4N61_13065).
* Hypoxanthine => IMP. IMP + Diphosphate <=> Hypoxanthine + 5-Phospho-alpha-D-ribose 1-diphosphate (R01132, EC 2.4.2.8). Catalysed by hypoxanthine phosphoribosyltransferase: hpt (H4N61_15080).
* Adenine <=> Deoxyadenosine. Deoxyadenosine + Orthophosphate <=> Adenine + 2-Deoxy-D-ribose 1-phosphate (R02557, EC 2.4.2.1). Catalysed by purine-nucleoside phosphorylase: deoD.
* dAMP <=> dADP. ATP + dAMP <=> ADP + dADP (R01547, EC 2.7.4.3). Catalysed by adenylate kinase: H4N61_10195.
* dAMP <=> Deoxyadenosine. dAMP + H2O <=> Deoxyadenosine + Orthophosphate (R02088, EC 3.1.3.5, 3.1.3.89). Catalysed by 5'/3'-nucleotidase: surE; 5'-nucleotidase: H4N61_02645; 5'-nucleotidase / UDP-sugar diphosphatase: H4N61_13205.
* Deoxyinosine <=> Hypoxanthine. Deoxyinosine + Orthophosphate <=> Hypoxanthine + 2-Deoxy-D-ribose 1-phosphate (R02748, EC 2.4.2.1). Catalysed by purine-nucleoside phosphorylase: deoD.
* AMP <=> Adenine. AMP + Diphosphate <=> Adenine + 5-Phospho-alpha-D-ribose 1-diphosphate (R00190, EC 2.4.2.7). Catalysed by adenine phosphoribosyltransferase: H4N61_12910.
* Adenosine <=> Adenine. Adenosine + Orthophosphate <=> Adenine + alpha-D-Ribose 1-phosphate (R01561, EC 2.4.2.1). Catalysed by purine-nucleoside phosphorylase: deoD; purine-nucleoside/S-methyl-5'-thioadenosine phosphorylase / adenosine deaminase: pgeF.
* Xanthine => Xanthosine 5'-phosphate. Xanthosine 5'-phosphate + Diphosphate <=> Xanthine + 5-Phospho-alpha-D-ribose 1-diphosphate (R02142, EC 2.4.2.22, 2.4.2.8). Catalysed by hypoxanthine phosphoribosyltransferase: hpt; xanthine phosphoribosyltransferase: gpt (H4N61_11050).
* Xanthosine 5'-phosphate => Xanthosine. Xanthosine 5'-phosphate + H2O <=> Xanthosine + Orthophosphate (R02719, EC 3.1.3.5). Catalysed by 5'/3'-nucleotidase: surE; 5'-nucleotidase / UDP-sugar diphosphatase: H4N61_13205.
* Xanthosine <=> Xanthine. Xanthosine + Orthophosphate <=> Xanthine + alpha-D-Ribose 1-phosphate (R02297, EC 2.4.2.1). Catalysed by purine-nucleoside phosphorylase: deoD.
* (S)-Ureidoglycine => (S)-Ureidoglycolate. (S)-Ureidoglycine + H2O <=> (S)-Ureidoglycolate + Ammonia (R05554, EC 3.5.3.26). Catalysed by (S)-ureidoglycine aminohydrolase: H4N61_13145.
* (S)-Ureidoglycolate <=> Urea + Glyoxylate. (S)-Ureidoglycolate <=> Glyoxylate + Urea (R00776, EC 4.3.2.3). Catalysed by ureidoglycolate lyase: H4N61_13150.
* Urea => HCO3- + Ammonia. Urea + 2 H2O <=> HCO3- + 2 Ammonia (R13420, EC 3.5.1.5). Catalysed by urease subunit alpha: ureC (H4N61_12075); urease subunit beta: H4N61_12065; urease subunit gamma: H4N61_12055.
* ATP => AMP. ATP + H2O <=> AMP + Diphosphate (R00087, EC 3.6.1.9). Catalysed by nucleoside triphosphate diphosphatase: mazG (H4N61_08165).
* Guanine => GMP. GMP + Diphosphate <=> Guanine + 5-Phospho-alpha-D-ribose 1-diphosphate (R01229, EC 2.4.2.22, 2.4.2.8). Catalysed by hypoxanthine phosphoribosyltransferase: hpt; xanthine phosphoribosyltransferase: gpt.
* dGTP => dGMP. dGTP + H2O <=> dGMP + Diphosphate (R01855, EC 3.6.1.-). Catalysed by XTP/dITP diphosphohydrolase: H4N61_17485.
* dGMP <=> Deoxyguanosine. dGMP + H2O <=> Deoxyguanosine + Orthophosphate (R01968, EC 3.1.3.5, 3.1.3.89). Catalysed by 5'/3'-nucleotidase: surE; 5'-nucleotidase: H4N61_02645; 5'-nucleotidase / UDP-sugar diphosphatase: H4N61_13205.
* dGMP <=> dGDP. ATP + dGMP <=> ADP + dGDP (R02090, EC 2.7.4.8). Catalysed by guanylate kinase: gmk.
* N6-Succino-2-amino-2'-deoxyadenylate => dZMP. N6-Succino-2-amino-2'-deoxyadenylate <=> dZMP + Fumarate (R12851, EC 4.3.2.2). Catalysed by adenylosuccinate lyase: H4N61_10975.
* dZMP => dZDP. dZMP + ATP <=> dZDP + ADP (R12852, EC 2.7.4.8). Catalysed by guanylate kinase: gmk.
* dZDP => dZTP. dZDP + ATP <=> dZTP + ADP (R12853, EC 2.7.4.6). Catalysed by nucleoside-diphosphate kinase: ndk.
* Deoxyguanosine <=> Guanine. Deoxyguanosine + Orthophosphate <=> Guanine + 2-Deoxy-D-ribose 1-phosphate (R01969, EC 2.4.2.1). Catalysed by purine-nucleoside phosphorylase: deoD.
* dGTP => Deoxyguanosine. dGTP + H2O <=> Deoxyguanosine + Triphosphate (R01856, EC 3.1.5.1). Catalysed by dGTPase: H4N61_06815, H4N61_16685.
* GTP => GMP. GTP + H2O <=> GMP + Diphosphate (R00426, EC 3.6.1.9). Catalysed by nucleoside triphosphate diphosphatase: mazG.
* GTP => Guanosine 3'-diphosphate 5'-triphosphate. ATP + GTP <=> AMP + Guanosine 3'-diphosphate 5'-triphosphate (R00429, EC 2.7.6.5). Catalysed by GTP diphosphokinase / guanosine-3',5'-bis(diphosphate) 3'-diphosphatase: H4N61_05840.
* Guanosine 3'-diphosphate 5'-triphosphate <=> Guanosine 3',5'-bis(diphosphate). Guanosine 3'-diphosphate 5'-triphosphate + H2O <=> Guanosine 3',5'-bis(diphosphate) + Orthophosphate (R03409, EC 3.6.1.11, 3.6.1.40). Catalysed by exopolyphosphatase / guanosine-5'-triphosphate,3'-diphosphate pyrophosphatase: H4N61_04670, H4N61_08315.
* Guanosine 3',5'-bis(diphosphate) <=> GDP. Guanosine 3',5'-bis(diphosphate) + H2O <=> GDP + Diphosphate (R00336, EC 3.1.7.2). Catalysed by GTP diphosphokinase / guanosine-3',5'-bis(diphosphate) 3'-diphosphatase: H4N61_05840.
* IDP <=> ITP. ATP + IDP <=> ADP + ITP (R00722, EC 2.7.4.6). Catalysed by nucleoside-diphosphate kinase: ndk.
* ITP => IMP. ITP + H2O <=> IMP + Diphosphate (R00720, EC 3.6.1.66). Catalysed by XTP/dITP diphosphohydrolase: H4N61_17485; nucleoside triphosphate diphosphatase: mazG.
* alpha-D-Ribose 1-phosphate <=> D-Ribose 5-phosphate (R01057, EC 5.4.2.2, 5.4.2.7). Catalysed by phosphoglucomutase: H4N61_12130; phosphopentomutase: H4N61_01470.
* XTP => Xanthosine 5'-phosphate. XTP + H2O <=> Xanthosine 5'-phosphate + Diphosphate (R02720, EC 3.6.1.66). Catalysed by XTP/dITP diphosphohydrolase: H4N61_17485.
* dIDP <=> dITP. ATP + dIDP <=> ADP + dITP (R03530, EC 2.7.4.6). Catalysed by nucleoside-diphosphate kinase: ndk.
* dITP => 2'-Deoxyinosine 5'-phosphate. dITP + H2O <=> 2'-Deoxyinosine 5'-phosphate + Diphosphate (R03531, EC 3.6.1.66). Catalysed by XTP/dITP diphosphohydrolase: H4N61_17485.
* 2',3'-Cyclic AMP => 3'-AMP. 2',3'-Cyclic AMP + H2O <=> 3'-AMP (R03537, EC 3.1.4.16). Catalysed by 2',3'-cyclic-nucleotide 2'-phosphodiesterase / 3'-nucleotidase: H4N61_12445; 2',3'-cyclic-nucleotide 2'-phosphodiesterase: H4N61_13940.
* 3'-AMP => Adenosine. 3'-AMP + H2O <=> Adenosine + Orthophosphate (R01562, EC 3.1.3.6). Catalysed by 2',3'-cyclic-nucleotide 2'-phosphodiesterase / 3'-nucleotidase: H4N61_12445; 5'/3'-nucleotidase: surE.
* 2',3'-Cyclic GMP => Guanosine 3'-phosphate. 2',3'-Cyclic GMP + H2O <=> Guanosine 3'-phosphate (R05135, EC 3.1.4.16). Catalysed by 2',3'-cyclic-nucleotide 2'-phosphodiesterase / 3'-nucleotidase: H4N61_12445; 2',3'-cyclic-nucleotide 2'-phosphodiesterase: H4N61_13940.
* Guanosine 3'-phosphate => Guanosine. Guanosine 3'-phosphate + H2O <=> Guanosine + Orthophosphate (R02148, EC 3.1.3.6). Catalysed by 2',3'-cyclic-nucleotide 2'-phosphodiesterase / 3'-nucleotidase: H4N61_12445; 5'/3'-nucleotidase: surE.
* Sulfate => Adenylyl sulfate. ATP + Sulfate <=> Diphosphate + Adenylyl sulfate (R00529, EC 2.7.7.4). Catalysed by bifunctional enzyme CysN/CysC: cysN (H4N61_10475); sulfate adenylyltransferase subunit 2: cysD (H4N61_10480).
* Adenylyl sulfate => 3'-Phosphoadenylyl sulfate. ATP + Adenylyl sulfate <=> ADP + 3'-Phosphoadenylyl sulfate (R00509, EC 2.7.1.25). Catalysed by bifunctional enzyme CysN/CysC: cysN.

## Modules complete in this genome
* De novo purine biosynthesis, PRPP + glutamine => IMP (M00048)
* Adenine ribonucleotide biosynthesis, IMP => ADP,ATP (M00049)
* Guanine ribonucleotide biosynthesis, IMP => GDP,GTP (M00050)
* Deoxyribonucleotide biosynthesis, ADP/GDP/CDP/UDP => dATP/dGTP/dCTP/dUTP (M00053)
* PRPP biosynthesis, ribose-5P => PRPP (M00005)
* Guanine ribonucleotide degradation, GMP => Urate (M00959)
* Adenine ribonucleotide degradation, AMP => Urate (M00958)
